One subsystem of 105841.0 (lanl/friendlyNets), a genome-scale metabolic model of Anaerostipes caccae: 21 reactions and 22 genes.
The model file names no subsystems; reactions are grouped by the subsystem or pathway that their identifiers have in BiGG, VMH, KEGG or MetaCyc, so a group may be only a fragment of its pathway.

1. ATP:shikimate 3-phosphotransferase, EC 2.7.1.71
   Shikimate + ATP -> 3-phosphoshikimate + ADP + H+  (cytosol)
   Genes: UBS43793.1 or UBS42224.1

2. Phosphoenolpyruvate:3-phosphoshikimate 5-O-(1-carboxyvinyl)-transferase, EC 2.5.1.19
   Phosphoenolpyruvate + 3-phosphoshikimate <-> Phosphate + 5-O--1-Carboxyvinyl-3-phosphoshikimate  (cytosol)
   Genes: UBS41879.1

3. 5-O-(1-Carboxyvinyl)-3-phosphoshikimate phosphate-lyase (chorismate-forming), EC 4.2.3.5
   5-O--1-Carboxyvinyl-3-phosphoshikimate -> Phosphate + Chorismate  (cytosol)
   Genes: UBS41693.1

4. Chorismate pyruvate-lyase (amino-accepting), EC 4.1.3.27
   Chorismate + L-Glutamine -> Anthranilate + Pyruvate + L-Glutamate + H+  (cytosol)
   Genes: UBS43278.1 and UBS43277.1

5. N-(5-Phospho-D-ribosyl)anthranilate:pyrophosphate phosphoribosyl-transferase, EC 2.4.2.18
   Anthranilate + PRPP -> PPi + H+ + N-5-phosphoribosyl-anthranilate  (cytosol)
   Genes: UBS43277.1

6. N-(5-Phospho-beta-D-ribosyl)anthranilate ketol-isomerase, EC 5.3.1.24
   N-5-phosphoribosyl-anthranilate <-> 1-(2-carboxyphenylamino)-1-deoxyribulose 5-phosphate  (cytosol)
   Genes: UBS43275.1 or UBS42318.1

7. 1-(2-Carboxyphenylamino)-1-deoxy-D-ribulose-5-phosphate carboxy-lyase(cyclizing), EC 4.1.1.48
   H+ + 1-(2-carboxyphenylamino)-1-deoxyribulose 5-phosphate -> H2O + CO2 + Indoleglycerol phosphate  (cytosol)
   Genes: UBS43276.1

8. (1S,2R)-1-C-(indol-3-yl)glycerol 3-phosphate D-glyceraldehyde-3-phosphate-lyase, EC 4.1.2.8, 4.2.1.20
   Indoleglycerol phosphate <-> Glyceraldehyde3-phosphate + indol  (cytosol)
   Genes: UBS43274.1 and (UBS43273.1 or UBS43811.1)

9. L-serine hydro-lyase (adding indole; L-tryptophan-forming), EC 4.2.1.122, 4.2.1.20
   L-Serine + indol -> L-Tryptophan + H2O  (cytosol)
   Genes: UBS43274.1 and (UBS43273.1 or UBS43811.1)

10. Chorismate pyruvatemutase, EC 5.4.99.5
   Chorismate -> Prephenate  (cytosol)
   Genes: UBS41542.1 or UBS42224.1 or UBS41542.1

11. Prephenate:NAD+ oxidoreductase(decarboxylating), EC 1.3.1.12
   Prephenate + NAD -> p-hydroxyphenylpyruvate + NADH + CO2  (cytosol)
   Genes: UBS41878.1 or UBS41879.1

12. Prephenate:NADP+ oxidoreductase(decarboxylating), EC 1.3.1.13
   NADP + Prephenate -> NADPH + CO2 + p-hydroxyphenylpyruvate  (cytosol)
   Genes: UBS41878.1

13. prephenate hydro-lyase (decarboxylating; phenylpyruvate-forming), EC 4.2.1.51, 4.2.1.91
   H+ + Prephenate -> Phenylpyruvate + H2O + CO2  (cytosol)
   Genes: UBS41542.1 or UBS42224.1 or UBS41542.1

14. chorismate pyruvate-lyase (amino-accepting; anthranilate-forming), EC 4.1.3.27
   NH3 + Chorismate -> H2O + Pyruvate + H+ + Anthranilate  (cytosol)
   Genes: UBS43278.1 and UBS43277.1

15. Shikimate:NADP+ 3-oxidoreductase, EC 1.1.1.25, 1.1.1.282
   NADP + Shikimate <-> 3-Dehydroshikimate + NADPH + H+  (cytosol)
   Genes: UBS42210.1 or UBS42204.1 or UBS42084.1

16. shikimate:NAD+ 3-oxidoreductase, EC 1.1.1.-, 1.1.1.282
   NAD + Shikimate <-> NADH + H+ + 3-Dehydroshikimate  (cytosol)
   Genes: UBS42210.1 or UBS42204.1 or UBS42084.1

17. L-quinate:NAD+ 3-oxidoreductase, EC 1.1.1.24, 1.1.1.282
   Quinate + NAD <-> NADH + H+ + 5-Dehydroquinate  (cytosol)
   Genes: UBS42210.1 or UBS42204.1 or UBS42084.1

18. 3-Dehydroquinate hydro-lyase, EC 4.2.1.10
   5-Dehydroquinate -> H2O + 3-Dehydroshikimate  (cytosol)
   Genes: UBS42206.1 or UBS42217.1

19. L-quinate:NADP+ 3-oxidoreductase, EC 1.1.1.282
   NADP + Quinate <-> NADPH + H+ + 5-Dehydroquinate  (cytosol)
   Genes: UBS42210.1 or UBS42204.1 or UBS42084.1

20. Phosphoenolpyruvate:D-erythrose-4-phosphate C-(1-carboxyvinyl)transferase (phosphate hydrolysing, 2-carboxy-2-oxoethyl-forming), EC 2.5.1.54, 4.1.2.15
   H2O + Phosphoenolpyruvate + D-Erythrose4-phosphate -> Phosphate + DAHP  (cytosol)
   Genes: UBS41676.1 and UBS41137.1

21. 2-Dehydro-3-deoxy-D-arabino-heptonate 7-phosphate phosphate-lyase (cyclyzing), EC 4.2.3.4
   DAHP -> 5-Dehydroquinate + Phosphate  (cytosol)
   Genes: UBS42783.1

Genes: UBS43274.1, UBS43273.1, UBS43811.1, UBS43793.1, UBS42224.1, UBS41878.1, UBS41879.1, UBS42783.1, UBS43278.1, UBS43277.1, UBS41542.1, UBS42210.1, UBS42204.1, UBS42084.1, UBS41693.1, UBS43275.1, UBS42318.1, UBS42206.1, UBS42217.1, UBS41676.1, UBS41137.1, UBS43276.1

Subsystem: Phenylalanine, tyrosine and tryptophan biosynthesis